Path2Models BMID000000140362: Dioxin degradation
Organism: Rhodococcus sp. (strain RHA1)
23 reactions and 113 genes.
The model assigns no subsystems; reactions are grouped by the KEGG pathway of their KEGG reaction, so a group may be only a fragment of its pathway. Arrows are two-way because the pipeline did not curate directions.

1. acetaldehyde:NAD+ oxidoreductase (CoA-acetylating), EC 1.2.1.10
   H(+) + NADH(2-) + acetyl-CoA(4-) <=> CoA + acetaldehyde + NAD(+)  (intracellular)
   Genes: RHA1_ro00516 or RHA1_ro04534 or RHA1_ro08084 or MetaCyc_GJJ1_9064_MONOMER or MetaCyc_GJJ1_8731_MONOMER or MetaCyc_GJJ1_7298_MONOMER or MetaCyc_GJJ1_308_MONOMER or MetaCyc_GJJ1_1790_MONOMER or MetaCyc_GJJ1_2496_MONOMER or MetaCyc_GJJ1_2608_MONOMER or MetaCyc_GJJ1_2645_MONOMER or MetaCyc_GJJ1_2658_MONOMER or MetaCyc_GJJ1_2829_MONOMER or MetaCyc_GJJ1_2862_MONOMER or MetaCyc_GJJ1_2890_MONOMER or MetaCyc_GJJ1_2896_MONOMER or MetaCyc_GJJ1_3281_MONOMER or MetaCyc_GJJ1_3355_MONOMER or MetaCyc_GJJ1_3357_MONOMER or MetaCyc_GJJ1_4660_MONOMER or MetaCyc_GJJ1_5330_MONOMER or MetaCyc_GJJ1_5596_MONOMER or MetaCyc_GJJ1_7112_MONOMER or MetaCyc_GJJ1_8545_MONOMER or MetaCyc_GJJ1_7363_MONOMER or MetaCyc_GJJ1_8297_MONOMER or MetaCyc_GJJ1_516_MONOMER or MetaCyc_GJJ1_3863_MONOMER or MetaCyc_GJJ1_4531_MONOMER or MetaCyc_GJJ1_5797_MONOMER

2. 4-hydroxy-2-oxopentanoate pyruvate-lyase (acetaldehyde-forming), EC 4.1.3.39
   pyruvate + acetaldehyde <=> 4-hydroxy-2-oxopentanoate  (intracellular)
   Genes: RHA1_ro00515 or RHA1_ro03867 or RHA1_ro04535 or RHA1_ro05801 or RHA1_ro08083 or RHA1_ro09019 or RHA1_ro10112 or MetaCyc_GJJ1_8541_MONOMER or MetaCyc_GJJ1_8567_MONOMER or MetaCyc_GJJ1_7362_MONOMER or MetaCyc_GJJ1_8298_MONOMER or MetaCyc_GJJ1_515_MONOMER or MetaCyc_GJJ1_2096_MONOMER or MetaCyc_GJJ1_3864_MONOMER or MetaCyc_GJJ1_4532_MONOMER or MetaCyc_GJJ1_5798_MONOMER

3. R02601, EC 4.2.1.-, 4.2.1.80
   H2O + 2-Hydroxy-2,4-pentadienoate <=> 4-hydroxy-2-oxopentanoate  (intracellular)
   Genes: RHA1_ro00517 or RHA1_ro03881 or RHA1_ro08085 or RHA1_ro10117 or MetaCyc_GJJ1_8300_MONOMER or MetaCyc_GJJ1_4530_MONOMER or MetaCyc_GJJ1_5796_MONOMER or MetaCyc_GJJ1_8546_MONOMER or MetaCyc_GJJ1_8566_MONOMER or MetaCyc_GJJ1_7364_MONOMER or MetaCyc_GJJ1_517_MONOMER or MetaCyc_GJJ1_3878_MONOMER

4. biphenyl,NADH2:oxygen oxidoreductase (2,3-hydroxylating), EC 1.14.12.18
   H(+) + NADH(2-) + biphenyl + dioxygen <=> (1S,2R)-3-phenylcyclohexa-3,5-diene-1,2-diol + NAD(+)  (intracellular)
   Genes: RHA1_ro01812 or RHA1_ro01813 or RHA1_ro02383 or RHA1_ro02509 or RHA1_ro02537 or RHA1_ro04374 or RHA1_ro06050 or RHA1_ro08057 or RHA1_ro08058 or RHA1_ro08059 or RHA1_ro08060 or RHA1_ro08162 or RHA1_ro08163 or RHA1_ro08179 or RHA1_ro08637 or RHA1_ro08986 or RHA1_ro10125 or RHA1_ro10145 or RHA1_ro10196 or RHA1_ro10212 or RHA1_ro10213 or RHA1_ro11067 or MetaCyc_GJJ1_8562_MONOMER or MetaCyc_GJJ1_8563_MONOMER or MetaCyc_GJJ1_8572_MONOMER or MetaCyc_GJJ1_8573_MONOMER or MetaCyc_GJJ1_8574_MONOMER or MetaCyc_GJJ1_7337_MONOMER or MetaCyc_GJJ1_7338_MONOMER or MetaCyc_GJJ1_7339_MONOMER

5. biphenyl,NADH:oxygen oxidoreductase (2,3-hydroxylating), EC 1.14.12.18
   H(+) + biphenyl + dioxygen + NADPH <=> (1S,2R)-3-phenylcyclohexa-3,5-diene-1,2-diol + NADP(+)  (intracellular)
   Genes: RHA1_ro01812 or RHA1_ro01813 or RHA1_ro02383 or RHA1_ro02509 or RHA1_ro02537 or RHA1_ro04374 or RHA1_ro06050 or RHA1_ro08057 or RHA1_ro08058 or RHA1_ro08059 or RHA1_ro08060 or RHA1_ro08162 or RHA1_ro08163 or RHA1_ro08179 or RHA1_ro08637 or RHA1_ro08986 or RHA1_ro10125 or RHA1_ro10145 or RHA1_ro10196 or RHA1_ro10212 or RHA1_ro10213 or RHA1_ro11067

6. cis-3-phenylcyclohexa-3,5-diene-1,2-diol:NAD+ oxidoreductase, EC 1.3.1.56
   H(+) + NADH(2-) + biphenyl-2,3-diol <=> (1S,2R)-3-phenylcyclohexa-3,5-diene-1,2-diol + NAD(+)  (intracellular)
   Genes: RHA1_ro08054 or RHA1_ro10126 or MetaCyc_GJJ1_8555_MONOMER or MetaCyc_GJJ1_7333_MONOMER

7. biphenyl,NADH:oxygen oxidoreductase (2,3-hydroxylating), EC 1.14.12.18
   H(+) + NADH(2-) + dioxygen + 4-chlorobiphenyl <=> (1S,2R)-3-(4-chlorophenyl)cyclohexa-3,5-diene-1,2-diol + NAD(+)  (intracellular)
   Genes: RHA1_ro01812 or RHA1_ro01813 or RHA1_ro02383 or RHA1_ro02509 or RHA1_ro02537 or RHA1_ro04374 or RHA1_ro06050 or RHA1_ro08057 or RHA1_ro08058 or RHA1_ro08059 or RHA1_ro08060 or RHA1_ro08162 or RHA1_ro08163 or RHA1_ro08179 or RHA1_ro08637 or RHA1_ro08986 or RHA1_ro10125 or RHA1_ro10145 or RHA1_ro10196 or RHA1_ro10212 or RHA1_ro10213 or RHA1_ro11067

8. R05262, EC 1.14.12.18
   H(+) + dioxygen + NADPH + 4-chlorobiphenyl <=> NADP(+) + (1S,2R)-3-(4-chlorophenyl)cyclohexa-3,5-diene-1,2-diol  (intracellular)
   Genes: RHA1_ro01812 or RHA1_ro01813 or RHA1_ro02383 or RHA1_ro02509 or RHA1_ro02537 or RHA1_ro04374 or RHA1_ro06050 or RHA1_ro08057 or RHA1_ro08058 or RHA1_ro08059 or RHA1_ro08060 or RHA1_ro08162 or RHA1_ro08163 or RHA1_ro08179 or RHA1_ro08637 or RHA1_ro08986 or RHA1_ro10125 or RHA1_ro10145 or RHA1_ro10196 or RHA1_ro10212 or RHA1_ro10213 or RHA1_ro11067

9. cis-2,3-dihydro-2,3-dihydroxy-4'-chlorobiphenyl:NAD+ oxidoreductase, EC 1.3.1.56
   H(+) + NADH(2-) + 4'-chlorobiphenyl-2,3-diol <=> (1S,2R)-3-(4-chlorophenyl)cyclohexa-3,5-diene-1,2-diol + NAD(+)  (intracellular)
   Genes: RHA1_ro08054 or RHA1_ro10126

10. salicylate,NADH:oxygen oxidoreductase (1-hydroxylating, decarboxylating), EC 1.14.13.1
   2 H(+) + NADH(2-) + salicylate + dioxygen <=> CO(2) + catechol + H2O + NAD(+)  (intracellular)
   Genes: RHA1_ro01869 or RHA1_ro03981 or MetaCyc_GJJ1_1867_MONOMER

11. 2-hydroxy-6-oxo-6-(2-hydroxyphenoxy)-hexa-2,4-dienoate benzoylhydrolase, EC 3.7.1.-, 3.7.1.8
   H2O + 2-Hydroxy-6-oxo-6-(2-hydroxyphenoxy)-hexa-2,4-dienoate <=> H(+) + catechol + (3E)-2-oxohex-3-enedioate  (intracellular)
   Genes: RHA1_ro10136

12. R03966, EC 5.3.2.-, 5.3.2.6
   (3E)-2-oxohex-3-enedioate <=> (3E)-2-oxohex-3-enedioate  (intracellular)
   Genes: RHA1_ro01020 or RHA1_ro03879 or RHA1_ro08924 or MetaCyc_GJJ1_8203_MONOMER or MetaCyc_GJJ1_3867_MONOMER or MetaCyc_GJJ1_3876_MONOMER

13. 4-Oxalocrotonate carboxy-lyase, EC 4.1.1.77
   H(+) + (3E)-2-oxohex-3-enedioate <=> CO(2) + 2-Hydroxy-2,4-pentadienoate  (intracellular)
   Genes: RHA1_ro03880 or MetaCyc_GJJ1_3877_MONOMER

14. 2-hydroxy-6-oxo-6-(2-hydroxyphenyl)-hexa-2,4-dienoate benzoylhydrolase, EC 3.7.1.8
   H2O + 2-Hydroxy-6-oxo-6-(2-hydroxyphenyl)-hexa-2,4-dienoate <=> H(+) + salicylate + 2-Hydroxy-2,4-pentadienoate  (intracellular)
   Genes: RHA1_ro10136 or MetaCyc_GJJ1_8565_MONOMER

15. 2,6-dioxo-6-phenylhexa-3-enoate benzoylhydrolase, EC 3.7.1.8
   H2O + 2,6-Dioxo-6-phenylhexa-3-enoate <=> H(+) + benzoate + 2-Hydroxy-2,4-pentadienoate  (intracellular)
   Genes: RHA1_ro10136

16. 2-Hydroxy-6-oxo-6-(4'-chlorophenyl)-hexa-2,4-dienoate benzoylhydrolase, EC 3.7.1.8
   H2O + 2-Hydroxy-6-oxo-6-(4'-chlorophenyl)-hexa-2,4-dienoate <=> H(+) + 4-chlorobenzoate + 2-Hydroxy-2,4-pentadienoate  (intracellular)
   Genes: RHA1_ro10136

17. 2-hydroxy-6-oxo-(2'-aminophenyl)-hexa-2,4-dienoate benzoylhydrolase, EC 3.7.1.-, 3.7.1.13
   H2O + 2-Hydroxy-6-oxo-(2'-aminophenyl)-hexa-2,4-dienoate <=> H(+) + anthranilate + 2-Hydroxy-2,4-pentadienoate  (intracellular)
   Genes: MetaCyc_GJJ1_8565_MONOMER

18. 9H-carbazole,NADH:oxygen oxidoreductase (2,3-hydroxylating), EC 1.14.12.22
   H(+) + NADH(2-) + 9H-carbazole + dioxygen <=> 2'-aminobiphenyl-2,3-diol + NAD(+)  (intracellular)
   Genes: RHA1_ro10135

19. 9H-carbazole,NADPH:oxygen oxidoreductase (2,3-hydroxylating), EC 1.14.12.22
   H(+) + 9H-carbazole + dioxygen + NADPH <=> 2'-aminobiphenyl-2,3-diol + NADP(+)  (intracellular)

20. R05415, EC 1.13.11.-, 1.13.11.39
   H(+) + 2-Hydroxy-6-oxo-(2'-aminophenyl)-hexa-2,4-dienoate <=> 2'-aminobiphenyl-2,3-diol + dioxygen  (intracellular)
   Genes: MetaCyc_GJJ1_8564_MONOMER or MetaCyc_GJJ1_7334_MONOMER or MetaCyc_GJJ1_8284_MONOMER or MetaCyc_GJJ1_5800_MONOMER

21. 2,3-Dihydroxy-4'-chlorobiphenyl:oxygen 1,2-oxidoreductase (decyclizing), EC 1.13.11.39
   H(+) + 2-Hydroxy-6-oxo-6-(4'-chlorophenyl)-hexa-2,4-dienoate <=> dioxygen + 4'-chlorobiphenyl-2,3-diol  (intracellular)
   Genes: RHA1_ro05803 or RHA1_ro08055 or RHA1_ro09005

22. Biphenyl-2,3-diol:oxygen 1,2-oxidoreductase (decyclizing), EC 1.13.11.39
   H(+) + 2,6-Dioxo-6-phenylhexa-3-enoate <=> biphenyl-2,3-diol + dioxygen  (intracellular)
   Genes: RHA1_ro05803 or RHA1_ro08055 or RHA1_ro09005 or MetaCyc_GJJ1_8564_MONOMER or MetaCyc_GJJ1_7334_MONOMER or MetaCyc_GJJ1_8284_MONOMER or MetaCyc_GJJ1_5800_MONOMER

23. R05411, EC 1.13.11.-
   H(+) + 2-Hydroxy-6-oxo-6-(2-hydroxyphenyl)-hexa-2,4-dienoate <=> biphenyl-2,2',3-triol + dioxygen  (intracellular)
   Genes: MetaCyc_GJJ1_8564_MONOMER